Alternate Carbon Metabolism in an organism or community that the file does not name
Subsystem of Strepto (27410/group-assignment-2021-Group-69420-lycopene-production-in-S.cerevisiae), a genome-scale metabolic model of an organism or community that the file does not name. It holds 110 reactions and 138 genes.
The model file names no subsystems; reactions are grouped by the subsystem or pathway that their identifiers have in BiGG, VMH, KEGG or MetaCyc, so a group may be only a fragment of its pathway.

- (S)-Propane-1,2-diol [extracellular space] <=> (S)-Propane-1,2-diol [cytosol]. S-Propane-1,2-diol facilitated transport, encoded by WP_173668747.1.
- H2O + 2-Hydroxyhepta-2-4-dienedioate => 2,4-Dihydroxyhept-2-enedioate in the cytosol. 2hh24dd hydratase, encoded by WP_003977058.1.
- 2,4-Dihydroxyhept-2-enedioate => Pyruvate + Succinic semialdehyde in the cytosol. 2,4-dihydroxyhept-2-ene-1,7-dioic acid aldolase (EC 4.1.2.52), no gene assigned.
- 2-Dehydro-3-deoxy-D-galactonate 6-phosphate <=> Glyceraldehyde 3-phosphate + Pyruvate in the cytosol. 2-dehydro-3-deoxy-6-phosphogalactonate aldolase (EC 4.1.2.55), no gene assigned.
- D-Tagatose 1,6-biphosphate <=> Dihydroxyacetone phosphate + Glyceraldehyde 3-phosphate in the cytosol. Tagatose-bisphosphate aldolase (EC 4.1.2.40), encoded by WP_011030498.1 or (WP_003973172.1 and WP_011030498.1).
- L-Rhamnulose 1-phosphate <=> Dihydroxyacetone phosphate + L-Lactaldehyde in the cytosol. Rhamnulose-1-phosphate aldolase (EC 4.1.2.19), no gene assigned.
- H2O + L-Lactaldehyde + Nicotinamide adenine dinucleotide => 2 H+ + L-Lactate + Nicotinamide adenine dinucleotide - reduced in the cytosol. Lactaldehyde dehydrogenase (EC 1.2.1.22), encoded by WP_011027628.1 or WP_011027929.1 or WP_011028965.1 or WP_011029025.1 or WP_011029944.1 or WP_011031024.1.
- Methylisocitrate <=> Pyruvate + Succinate in the cytosol. Methylisocitrate lyase (EC 4.1.3.30), encoded by WP_003974139.1 or WP_011030683.1.
- Succinyl-CoA + 3-Methylbutanoic acid <=> Succinate + Isovaleryl-CoA in the cytosol. 3-oxoacid CoA-transferase (Succinyl-CoA: 3-methylbutanoate), no gene assigned.
- 4-Methyl-2-oxopentanoate + Coenzyme A + Ferredoxin (oxidized form 4:2) <=> CO2 + H+ + Isovaleryl-CoA + Ferredoxin (reduced form 4:2) in the cytosol. 4-methyl-2-oxopentaoate dehydrogenase (ferredoxin), no gene assigned.
- 5-Dehydro-D-gluconate + H+ + Nicotinamide adenine dinucleotide phosphate - reduced <=> D-Gluconate + Nicotinamide adenine dinucleotide phosphate in the cytosol. 5-dehydro-D-gluconate reductase (EC 1.1.1.69), encoded by WP_011027914.1.
- ATP + D-Gluconate => 6-Phospho-D-gluconate + ADP + H+ in the cytosol. Gluconokinase (EC 2.7.1.12), encoded by WP_003977146.1.
- 1,4-alpha-D-glucan => Maltohexaose in the periplasm. Alpha-amylase (periplasm), encoded by WP_011031383.1.
- Arbutin 6-phosphate + H2O => D-Glucose 6-phosphate + Hydroquinone in the cytosol. Arbutin 6-phosphate glucohydrolase (EC 3.2.1.86), encoded by WP_003976002.1 or WP_011028409.1 or WP_011028492.1.
- D-Glucose 1-phosphate <=> D-Glucose 6-phosphate in the cytosol. Phosphoglucomutase (EC 5.4.2.5), encoded by WP_003971701.1 or WP_003975504.1 or WP_003978070.1 or WP_011031205.1 or WP_161270460.1.
- D-Glucose 6-phosphate + UDPglucose => H+ + Alpha,alpha'-Trehalose 6-phosphate + UDP in the cytosol. Alpha,alpha-trehalose-phosphate synthase (UDP-forming) (EC 2.4.1.15), encoded by WP_011029560.1.
- H2O + Alpha,alpha'-Trehalose 6-phosphate => Phosphate + Trehalose in the cytosol. Trehalose-phosphatase (EC 3.1.3.12), encoded by WP_011027248.1 or WP_011029558.1.
- Trehalose <=> Maltose in the cytosol. Maltose trehalose isomerase (EC 5.4.99.16), encoded by WP_003973557.1 or WP_011031594.1.
- Maltose + Maltotriose => D-Glucose + Maltotetraose in the cytosol. Amylomaltase (maltotriose) (EC 2.4.1.25), encoded by WP_011028481.1.
- D-Glucose <=> D-Fructose in the cytosol. Xylose isomerase (EC 5.3.1.5), encoded by WP_003977662.1.
- ATP + D-Fructose => ADP + D-Fructose 6-phosphate + H+ in the cytosol. Hexokinase (D-fructose:ATP) (EC 2.7.1.4), encoded by WP_003976847.1 or WP_011027535.1 or WP_011028065.1.
- D-Mannose 6-phosphate <=> D-Fructose 6-phosphate in the cytosol. Mannose-6-phosphate isomerase (EC 5.3.1.8), encoded by WP_003974737.1 or WP_003975786.1 or WP_011026820.1 or WP_011027080.1.
- Maltose + Maltotetraose => D-Glucose + Maltopentaose in the cytosol. Amylomaltase (maltotetraose) (EC 2.4.1.25), encoded by WP_011028481.1.
- Maltose + Maltopentaose => D-Glucose + Maltohexaose in the cytosol. Amylomaltase (maltopentaose) (EC 2.4.1.25), encoded by WP_011028481.1.
- Maltose + Maltohexaose => D-Glucose + Maltoheptaose in the cytosol. Amylomaltase (maltohexaose) (EC 2.4.1.25), encoded by WP_011028481.1.
- H2O + Maltoheptaose => D-Glucose + Maltohexaose in the cytosol. Maltodextrin glucosidase (maltoheptaose) (EC 3.2.1.20), encoded by WP_011027547.1.
- H2O + Maltohexaose => D-Glucose + Maltopentaose in the cytosol. Maltodextrin glucosidase (maltohexaose) (EC 3.2.1.20), encoded by WP_011027547.1.
- H2O + Maltopentaose => D-Glucose + Maltotetraose in the cytosol. Maltodextrin glucosidase (maltopentaose) (EC 3.2.1.74), encoded by WP_011027547.1.
- H2O + Maltotetraose => D-Glucose + Maltotriose in the cytosol. Maltodextrin glucosidase (maltotetraose), encoded by WP_011027547.1.
- H2O + Maltotriose => D-Glucose + Maltose in the cytosol. Maltodextrin glucosidase (maltotriose) (EC 3.2.1.20), encoded by WP_011027547.1.
- N-acetylmuramate 6-phosphate + H2O => N-Acetyl-D-glucosamine 6-phosphate + D-Lactate in the cytosol. N-acetylmuramate 6-phosphate hydrolase (EC 4.2.1.126), encoded by WP_011029570.1.
- N-Acetyl-D-glucosamine 6-phosphate + H2O => Acetate + D-Glucosamine 6-phosphate in the cytosol. N-acetylglucosamine-6-phosphate deacetylase (EC 3.5.1.25), encoded by WP_011029554.1.
- D-Glucosamine 6-phosphate + H2O => D-Fructose 6-phosphate + Ammonium in the cytosol. Glucosamine-6-phosphate deaminase (EC 3.5.99.6), encoded by WP_011030128.1.
- N-Acetyl-D-mannosamine 6-phosphate <=> N-Acetyl-D-glucosamine 6-phosphate in the cytosol. N-acetylmannosamine 6-phosphate epimerase (EC 5.1.3.9), no gene assigned.
- N-Acetylneuraminate => N-Acetyl-D-mannosamine + Pyruvate in the cytosol. N-Acetylneuraminate lyase (EC 4.1.3.3), no gene assigned.
- N-Acetyl-D-mannosamine + ATP => N-Acetyl-D-mannosamine 6-phosphate + ADP + H+ in the cytosol. N-acetyl-D-mannosamine kinase (EC 2.7.1.60), no gene assigned.
- Methanol + Nicotinamide adenine dinucleotide <=> Formaldehyde + H+ + Nicotinamide adenine dinucleotide - reduced in the cytosol. Alcohol dehydrogenase (methanol) (EC 1.1.1.244), encoded by WP_011027069.1.
- D-Glyceraldehyde + H+ + Nicotinamide adenine dinucleotide - reduced <=> Glycerol + Nicotinamide adenine dinucleotide in the cytosol. Alcohol dehydrogenase (glycerol) (EC 1.1.1.72), encoded by WP_011027929.1.
- ATP + Glycerol => ADP + Glycerol 3-phosphate + H+ in the cytosol. Glycerol kinase (EC 2.7.1.30), encoded by WP_011027172.1 or WP_011031372.1.
- Glycerol 3-phosphate + H2O => Glycerol + Phosphate in the cytosol. Glycerol-3-phosphatase (EC 3.1.3.21), encoded by WP_011027849.1.
- H2O + Nicotinamide adenine dinucleotide + Phenylacetaldehyde <=> 2 H+ + Nicotinamide adenine dinucleotide - reduced + Phenylacetic acid in the cytosol. Aldehyde dehydrogenase (phenylacetaldehyde, NAD) (EC 1.2.1.5), encoded by WP_011030921.1 or WP_161269999.1.
- ATP + Coenzyme A + Phenylacetic acid => AMP + Phenylacetyl-CoA + Diphosphate in the cytosol. Phenylacetate-CoA ligase (EC 6.2.1.30), encoded by WP_011031681.1.
- H+ + Nicotinamide adenine dinucleotide phosphate - reduced + O2 + Phenylacetyl-CoA => H2O + Nicotinamide adenine dinucleotide phosphate + Ring 1,2-epoxyphenylacetyl-CoA in the cytosol. Ring 1,2-phenylacetyl-CoA epoxidase (NADPH), encoded by (WP_003971667.1 and WP_003971670.1 and WP_011031684.1 and WP_030868899.1) or (WP_003971667.1 and WP_003971670.1 and WP_011031683.1 and WP_011031684.1 and WP_030868899.1).
- Ring 1,2-epoxyphenylacetyl-CoA <=> 2-oxepin-2(3H)-ylideneacetyl-CoA in the cytosol. Ring 1,2-epoxyphenylacetyl-CoA isomerase (oxepin-CoA forming), encoded by WP_011030081.1.
- 2-oxepin-2(3H)-ylideneacetyl-CoA + 2 H2O + Nicotinamide adenine dinucleotide phosphate => 3-oxo-5,6-dehydrosuberyl-CoA + 2 H+ + Nicotinamide adenine dinucleotide phosphate - reduced in the cytosol. Oxepin-CoA hydrolase/ 3-oxo-5,6-dehydrosuberyl-CoA semialdehyde dehydrogenase (NADP+), encoded by WP_011030945.1.
- 3-oxo-5,6-dehydrosuberyl-CoA + Coenzyme A => 2,3-dehydroadipyl-CoA + Acetyl-CoA in the cytosol. 3-oxo-5,6-dehydrosuberyl-CoA thiolase (EC 2.3.1.223), encoded by WP_003972178.1 and WP_011030081.1.
- 2,3-dehydroadipyl-CoA + H2O <=> (3S)-3-Hydroxyadipyl-CoA in the cytosol. 2,3-dehydroadipyl-CoA hydratase (EC 4.2.1.17), encoded by WP_011027055.1 or WP_011030602.1.
- (3S)-3-Hydroxyadipyl-CoA + Nicotinamide adenine dinucleotide <=> H+ + Nicotinamide adenine dinucleotide - reduced + 3-Oxoadipyl-CoA in the cytosol. 3-hydroxyadipyl-CoA dehydrogenase (NAD+) (EC 1.1.1.35), no gene assigned.
- H2O + Nicotinamide adenine dinucleotide phosphate + Propanal => 2 H+ + Nicotinamide adenine dinucleotide phosphate - reduced + Propionate (n-C3:0) in the cytosol. Aldehyde dehydrogenase (propanal, NADP), encoded by WP_011027628.1.
- ATP + Coenzyme A + Propionate (n-C3:0) => ADP + Phosphate + Propanoyl-CoA in the cytosol. Acetate-CoA ligase (ADP-forming) (EC 6.2.1.13), encoded by WP_011027760.1.
- H2O + Oxaloacetate + Propanoyl-CoA => 2-Methylcitrate + Coenzyme A + H+ in the cytosol. 2-methylcitrate synthase (EC 2.3.3.5), encoded by WP_003973189.1.
- 2-Methylcitrate => Cis-2-Methylaconitate + H2O in the cytosol. 2-methylcitrate dehydratase (EC 4.2.1.79), no gene assigned.
- Cis-2-Methylaconitate + H2O <=> Methylisocitrate in the cytosol. 2-methylisocitrate dehydratase (EC 4.2.1.99), encoded by WP_011030535.1.
- Phosphate + Propanoyl-CoA => Coenzyme A + Propanoyl phosphate in the cytosol. Phosphate acetyltransferase (EC 2.3.1.8), no gene assigned.
- ADP + Propanoyl phosphate <=> ATP + Propionate (n-C3:0) in the cytosol. Propionate kinase (EC 2.7.2.15), encoded by WP_011029558.1 or WP_011030238.1.
- Butanal + H2O + Nicotinamide adenine dinucleotide => Butyrate (n-C4:0) + 2 H+ + Nicotinamide adenine dinucleotide - reduced in the cytosol. Aldehyde dehydrogenase (butanal, NAD), encoded by WP_011028965.1 or WP_011029944.1.
- Allantoate + 2 H+ + 2 H2O => CO2 + 2 Ammonium + (-)-Ureidoglycolate in the cytosol. Allantoate amidohydrolase (EC 3.5.3.9), encoded by WP_011028750.1.
- L-Arginine + H2O => L-Citrulline + Ammonium in the cytosol. Arginine deiminase (EC 3.5.3.6), encoded by WP_003973047.1 or WP_003977609.1 or WP_011027247.1.
- L-ascorbate-6-phosphate + H2O => 3-keto-L-gulonate-6-phosphate + H+ in the cytosol. L-ascorbate 6-phosphate lactonase (EC 3.1.1.-), encoded by WP_011030985.1 or WP_161270337.1.
- 3-keto-L-gulonate-6-phosphate + H+ => CO2 + L-Xylulose 5-phosphate in the cytosol. 3-keto-L-gulonate 6-phosphate decarboxylase (EC 4.1.1.85), no gene assigned.
- L-Xylulose 5-phosphate => L-Ribulose 5-phosphate in the cytosol. L-xylulose 5-phosphate 3-epimerase (EC 5.1.3.22), encoded by WP_011031015.1.
- L-Ribulose 5-phosphate <=> D-Xylulose 5-phosphate in the cytosol. L-ribulose-phosphate 4-epimerase (EC 5.1.3.4), encoded by WP_003974185.1.
- H2O + 6pgg c => D-Glucose 6-phosphate + D-Glucose in the cytosol. 6-phospho-beta-glucosidase, encoded by WP_011028409.1 or WP_011028492.1.
- H2O + Cyclic diguanosine monophosphate => H+ + 5-Phosphoguanylyl(3->5)guanosine in the cytosol. 3,5-cyclic-nucleotide phosphodiesterase, encoded by WP_003975983.1 or WP_011027451.1 or WP_011029105.1 or WP_011029333.1 or WP_011030117.1 or WP_011030434.1 or WP_030868003.1.
- Cytidine + H2O => Cytosine + D-Ribose in the cytosol. Cytidine hydrolase (EC 3.2.2.8), encoded by WP_003975162.1.
- ATP + D-Ribose => ADP + H+ + Alpha-D-Ribose 5-phosphate in the cytosol. Ribokinase (EC 2.7.1.15), encoded by WP_011028558.1.
- 2-Dehydro-3-deoxy-D-gluconate + ATP => 2-Dehydro-3-deoxy-D-gluconate 6-phosphate + ADP + H+ in the cytosol. 2-dehydro-3-deoxygluconokinase (EC 2.7.1.45), encoded by WP_161270510.1.
- Dihydroxyacetone + Phosphoenolpyruvate => Dihydroxyacetone phosphate + Pyruvate in the cytosol. Dihydroxyacetone phosphotransferase (EC 2.7.1.121), encoded by (WP_003972071.1 and WP_003977434.1 and WP_011031416.1) or (WP_003972071.1 and WP_003977434.1 and WP_011031416.1 and WP_016327921.1).
- ATP + Deoxyribose => 2-Deoxy-D-ribose 5-phosphate + ADP + H+ in the cytosol. Deoxyribokinase (EC 2.7.1.15), encoded by WP_011028558.1.
- 2-Deoxy-D-ribose 5-phosphate => Acetaldehyde + Glyceraldehyde 3-phosphate in the cytosol. Deoxyribose-phosphate aldolase (EC 4.1.2.4), encoded by WP_011029945.1.
- Acetaldehyde + H2O + Nicotinamide adenine dinucleotide => Acetate + 2 H+ + Nicotinamide adenine dinucleotide - reduced in the cytosol. Aldehyde dehydrogenase (acetaldehyde, NAD) (EC 1.2.1.5), encoded by WP_011027628.1 or WP_011027930.1 or WP_011028965.1 or WP_011029944.1 or WP_011030921.1 or WP_011031024.1 or WP_011031187.1.
- Acetaldehyde + H2O + Nicotinamide adenine dinucleotide phosphate => Acetate + 2 H+ + Nicotinamide adenine dinucleotide phosphate - reduced in the cytosol. Aldehyde dehydrogenase (acetaldehyde, NADP) (EC 1.2.1.5), encoded by WP_011027628.1.
- D-tartrate => H2O + Oxaloacetate in the cytosol. D(-)-tartrate dehydratase (EC 4.2.1.81), encoded by WP_016327174.1.
- H2O + Sucrose 6-phosphate => D-Fructose + D-Glucose 6-phosphate in the cytosol. Beta-fructofuranosidase (EC 3.2.1.26), no gene assigned.
- Formyl-CoA + Oxalate <=> Formate + Oxalyl-CoA in the cytosol. Formyl-CoA Transferase (EC 2.8.3.16), encoded by WP_003972395.1.
- ATP + D-Fructose 1-phosphate => ADP + D-Fructose 1,6-bisphosphate + H+ in the cytosol. Fructose-1-phosphate kinase (EC 2.7.1.56), encoded by WP_011029553.1.
- D-Galactonate => 2-Dehydro-3-deoxy-D-galactonate + H2O in the cytosol. Galactonate dehydratase (EC 4.2.1.6), encoded by WP_011029014.1.
- 2-Dehydro-3-deoxy-D-galactonate + ATP => 2-Dehydro-3-deoxy-D-galactonate 6-phosphate + ADP + H+ in the cytosol. 2-dehydro-3-deoxygalactonokinase (EC 2.7.1.58), no gene assigned.
- Beta D-Galactose => D-Galactose in the periplasm. Aldose-1-epimerase (EC 5.1.3.3), encoded by WP_003972246.1.
- H2O + Melibiose => D-Galactose + D-Glucose in the cytosol. A-galactosidase (melibiose) (EC 3.2.1.22), encoded by WP_003978322.1 or WP_011026979.1 or WP_011027547.1.
- ATP + D-Galactose <=> ADP + Alpha-D-Galactose 1-phosphate + H+ in the cytosol. Galactokinase (EC 2.7.1.6), encoded by WP_011028786.1.
- D-Glucarate => 5-Dehydro-4-deoxy-D-glucarate + H2O in the cytosol. Glucarate dehydratase (EC 4.2.1.40), encoded by WP_011028417.1 or WP_011031755.1.
- 5-Dehydro-4-deoxy-D-glucarate => 2-Hydroxy-3-oxopropanoate + Pyruvate in the cytosol. 5-dehydro-4-deoxyglucarate aldolase (EC 4.1.2.20), no gene assigned.
- Hydroxypyruvate <=> 2-Hydroxy-3-oxopropanoate in the cytosol. Hydroxypyruvate isomerase (EC 5.3.1.22), encoded by WP_003972721.1.
- 2-Hydroxy-3-oxopropanoate + H+ + Nicotinamide adenine dinucleotide - reduced <=> (R)-Glycerate + Nicotinamide adenine dinucleotide in the cytosol. Tartronate semialdehyde reductase (EC 1.1.1.60), encoded by WP_003972722.1.
- Galactitol 1-phosphate + Nicotinamide adenine dinucleotide <=> H+ + Nicotinamide adenine dinucleotide - reduced + D-Tagatose 6-phosphate in the cytosol. Galactitol-1-phosphate dehydrogenase (EC 1.1.1.251, 1.1.1.), encoded by WP_003976918.1 or WP_003978698.1.
- ATP + D-Tagatose 6-phosphate => ADP + H+ + D-Tagatose 1,6-biphosphate in the cytosol. Phosphofructokinase (EC 2.7.1.56), encoded by WP_011029553.1 or (WP_003973172.1 and WP_011030498.1).
- H+ + Hydroxypyruvate + Nicotinamide adenine dinucleotide - reduced => (R)-Glycerate + Nicotinamide adenine dinucleotide in the cytosol. Hydroxypyruvate reductase (NADH) (EC 1.1.1.81), encoded by WP_003976697.1 or WP_011028521.1 or WP_202883666.1.
- 5-Dehydro-D-gluconate + H+ + Nicotinamide adenine dinucleotide - reduced <=> L-Idonate + Nicotinamide adenine dinucleotide in the cytosol. L-idonate 5-dehydrogenase (EC 1.1.1.366), encoded by WP_173668807.1.
- 5-Dehydro-D-gluconate + H+ + Nicotinamide adenine dinucleotide phosphate - reduced => L-Idonate + Nicotinamide adenine dinucleotide phosphate in the cytosol. L-indonate 5-dehydrogenase (NADP) (EC 1.1.1.264), encoded by WP_173668807.1.
- Myo-Inositol + Nicotinamide adenine dinucleotide phosphate <=> H+ + Nicotinamide adenine dinucleotide phosphate - reduced + 2-Inosose in the cytosol. Ketoinositol reductase, encoded by WP_011027544.1 or WP_161270371.1.
- H2O + Lactose => D-Galactose + D-Glucose in the cytosol. B-galactosidase (EC 3.2.1.23), encoded by WP_011030394.1 or WP_011030935.1 or WP_202492489.1.
- H2O + Lactose => D-Galactose + D-Glucose in the periplasm. B-galactosidase (EC 3.2.1.23), encoded by WP_011028566.1.
- Succinyl-CoA => (S)-Methylmalonyl-CoA in the cytosol. Methylmalonyl-CoA mutase, encoded by WP_011030947.1.
- (R)-Methylmalonyl-CoA <=> (S)-Methylmalonyl-CoA in the cytosol. Methylmalonyl-CoA epimerase (EC 5.1.99.1), encoded by WP_003973598.1 or WP_011031139.1.
- Succinyl-CoA => (R)-Methylmalonyl-CoA in the cytosol. Methylmalonyl-CoA mutase (EC 5.4.99.2), encoded by WP_011027774.1 or WP_011030947.1 or (WP_003974171.1 and WP_011031217.1).
- 2-Phosphoglycolate + H2O => Glycolate + Phosphate in the cytosol. Phosphoglycolate phosphatase (EC 3.1.3.18), encoded by WP_003974780.1 or WP_051367700.1 or WP_161270460.1.
- Glycolate + Ubiquinone-8 => Glyoxylate + Ubiquinol-8 in the cytosol. Glycolate oxidase, encoded by WP_011029608.1 or WP_011030571.1 or WP_161270059.1.
- Glycolate + Menaquinone 8 => Glyoxylate + Menaquinol 8 in the cytosol. Glycolate oxidase, encoded by WP_011029608.1 or WP_011030571.1 or WP_016325205.1 or WP_161270059.1.
- 2-Demethylmenaquinone 8 + Glycolate => 2-Demethylmenaquinol 8 + Glyoxylate in the cytosol. Glycolate oxidase, encoded by WP_011029608.1 or WP_011030571.1 or WP_161270059.1.
- D-Mannose 1-phosphate <=> D-Mannose 6-phosphate in the cytosol. Phosphomannomutase (EC 5.4.2.8), encoded by WP_003974237.1 or WP_011027759.1 or WP_011028721.1 or WP_161270538.1.
- H2O + D-Mannose 6-phosphate => D-Mannose + Phosphate in the cytosol. Mannose 6-phosphate phosphatase, encoded by WP_011027978.1.
- ATP + D-Mannose => ADP + H+ + D-Mannose 6-phosphate in the cytosol. Hexokinase (D-mannose:ATP) (EC 2.7.1.7), encoded by WP_011027535.1.
- L-Rhamnose <=> L-Rhamnulose in the cytosol. L-rhamnose isomerase (EC 5.3.1.14), encoded by WP_011027369.1.
- ATP + L-Rhamnulose => ADP + H+ + L-Rhamnulose 1-phosphate in the cytosol. Rhamnulokinase (EC 2.7.1.5), encoded by WP_003978046.1.
- 2-Oxoglutarate + O2 + Taurine => Aminoacetaldehyde + CO2 + H+ + Sulfite + Succinate in the cytosol. Taurine dioxygenase (EC 1.14.11.17), encoded by WP_011031711.1.
- UDPglucose <=> UDPgalactose in the cytosol. UDPglucose 4-epimerase (EC 5.1.3.2), encoded by WP_003973127.1 or WP_003975510.1 or WP_003975676.1 or WP_011027358.1 or WP_011029199.1 or WP_134112145.1.
- H2O + Uridine => D-Ribose + Uracil in the cytosol. Uridine hydrolase (EC 3.2.2.3), encoded by WP_003975162.1.
- D-Xylose <=> D-Xylulose in the cytosol. Xylose isomerase (EC 5.3.1.5), encoded by WP_003977662.1.
- ATP + D-Xylulose => ADP + H+ + D-Xylulose 5-phosphate in the cytosol. Xylulokinase (EC 2.7.1.17), encoded by WP_011027626.1.

Genes: WP_173668747.1, WP_003977058.1, WP_011027914.1, WP_011031383.1, WP_003976002.1, WP_011028409.1, WP_011028492.1, WP_011027760.1, WP_011029570.1, WP_011029554.1, WP_011027069.1, WP_011027929.1, WP_011030921.1, WP_161269999.1, WP_011027628.1, WP_011027930.1, WP_011028965.1, WP_011029944.1, WP_011031024.1, WP_011031187.1, WP_011028750.1, WP_011028481.1, WP_003973047.1, WP_003977609.1, WP_011027247.1, WP_011030985.1, WP_161270337.1, WP_003975983.1, WP_011027451.1, WP_011029105.1, WP_011029333.1, WP_011030117.1, WP_011030434.1, WP_030868003.1, WP_003975162.1, WP_161270510.1, WP_011027055.1, WP_011030602.1, WP_003972071.1, WP_003977434.1, WP_011031416.1, WP_016327921.1, WP_011028558.1, WP_011029945.1, WP_016327174.1, WP_003972395.1, WP_011029553.1, WP_011027849.1, WP_011030128.1, WP_011029014.1, WP_011028786.1, WP_003972246.1, WP_003978322.1, WP_011026979.1, WP_011027547.1, WP_011028417.1, WP_011031755.1, WP_003976918.1, WP_003978698.1, WP_011029608.1, WP_011030571.1, WP_161270059.1, WP_016325205.1, WP_011027172.1, WP_011031372.1, WP_003977146.1, WP_011027535.1, WP_003976847.1, WP_011028065.1, WP_003972721.1, WP_003976697.1, WP_011028521.1, WP_202883666.1, WP_173668807.1, WP_011027544.1, WP_161270371.1, WP_011030394.1, WP_011030935.1, WP_202492489.1, WP_011028566.1, WP_011029025.1, WP_003974737.1, WP_003975786.1, WP_011026820.1, WP_011027080.1, WP_003974139.1, WP_011030683.1, WP_003973189.1, WP_011030535.1, WP_003973598.1, WP_011031139.1, WP_011030947.1, WP_011027774.1, WP_003974171.1, WP_011031217.1, WP_011027978.1, WP_003973557.1, WP_011031594.1, WP_011030945.1, WP_003972178.1, WP_011030081.1, WP_003971667.1, WP_003971670.1, WP_011031684.1, WP_030868899.1, WP_011031683.1, WP_011031681.1, WP_003973172.1, WP_011030498.1, WP_003974780.1, WP_051367700.1, WP_161270460.1, WP_003971701.1, WP_003975504.1, WP_003978070.1, WP_011031205.1, WP_003974237.1, WP_011027759.1, WP_011028721.1, WP_161270538.1, WP_011029558.1, WP_011030238.1, WP_003974185.1, WP_011027369.1, WP_003978046.1, WP_011031711.1, WP_011027248.1, WP_011029560.1, WP_003972722.1, WP_003973127.1, WP_003975510.1, WP_003975676.1, WP_011027358.1, WP_011029199.1, WP_134112145.1, WP_011031015.1, WP_003977662.1, WP_011027626.1